AGORA2 Salmonella enterica subsp enterica serovar Montevideo str LQC 10: Pyruvate metabolism
Organism: Salmonella enterica subsp enterica serovar Montevideo str LQC 10
34 reactions and 67 genes.

1. S-(2-Hydroxyacyl)glutathione hydrolase (2HAGH)
   H2O + S-(2-Hydroxyacyl)glutathione ⇌ 2-Hydroxy carboxylate + Reduced glutathione  (cytosol)
   Genes: WP_000286123.1

2. Lactoylglutathione Lyase (LGTHL), EC 4.4.1.5
   Reduced glutathione + methylglyoxal → (R)-S-lactoylglutathionate(1-)  (cytosol)
   Genes: SEEM010_RS34375 or WP_001237787.1

3. Hydroxyacylglutathione Hydrolase (GLYOX), EC 3.1.2.6
   H2O + (R)-S-lactoylglutathionate(1-) → Reduced glutathione + H+ + D-lactate  (cytosol)
   Genes: (WP_001052773.1 or SEEM010_RS27525) or WP_000286123.1

4. D-Lactate dehydrogenase irreversible (D_LACD), EC 1.1.2.4, 1.1.2.5
   2 Ferricytochrome c + D-lactate → 2 Ferrocytochrome C + 2 H+ + Pyruvate  (cytosol)
   Genes: WP_000095231.1 or SEEM010_RS38100 or SEEM010_RS24635

5. 2-aceto-2-hydroxybutanoate synthase (ACHBS), EC 2.2.1.6
   2-Oxobutanoate + H+ + Pyruvate → (S)-2-Aceto-2-hydroxybutanoate + CO2  (cytosol)
   Genes: WP_000168439.1

6. acetylenedicarboxylate carboxy-lyase (pyruvate-forming) (ACTLDCCL)
   Acetylenedicarboxylate + H2O + H+ ⇌ CO2 + Pyruvate  (cytosol)
   Genes: WP_001173261.1

7. D-Lactate Dehydrogenase (LDH_D), EC 1.1.1.28
   D-lactate + NAD+ ⇌ H+ + NADH + Pyruvate  (cytosol)
   Genes: (WP_000095231.1 or SEEM010_RS38100 or SEEM010_RS24635) or (SEEM010_RS24635 or SEEM010_RS38100 or WP_000095231.1)

8. pyruvate formate lyase (PFL), EC 2.3.1.54
   CoA + Pyruvate → Acetyl-CoA + Formate  (cytosol)
   Genes: (SEEM010_RS36665 or SEEM010_RS40440 or SEEM010_RS29745 or SEEM010_RS35950) or (SEEM010_RS40435 or SEEM010_RS35940 or SEEM010_RS36670)

9. acetaldehyde dehydrogenase (acetylating) (ACALD), EC 1.2.1.10
   Acetaldehyde + CoA + NAD+ ⇌ Acetyl-CoA + H+ + NADH  (cytosol)
   Genes: SEEM010_RS24115 or SEEM010_RS41780

10. Acetyl-CoA:carbon-dioxide ligase (ADP-forming) (ACCOACL), EC 6.4.1.2
   Acetyl-CoA + Carboxybiotin-carboxyl-carrier protein → Holocarboxylase (biotin covalent bound to Lys residue of apoC) + Malonyl-CoA  (cytosol)
   Genes: SEEM010_RS42865 and SEEM010_RS32175

11. Pyruvate-flavodoxin oxidoreductase (EC 1.2.7.-) (POR4), EC 1.2.7.1
   Acetyl-CoA + CO2 + Reduced ferredoxin ⇌ CoA + Oxidized ferredoxin + H+ + Pyruvate  (cytosol)
   Genes: SEEM010_RS24620

12. pyruvate oxidase (POX), EC 1.2.2.2
   H2O + Pyruvate + Ubiquinone-8 → Acetate + CO2 + Ubiquinol-8  (cytosol)
   Genes: SEEM010_RS40165

13. acetate kinase (ACKr), EC 2.7.2.1
   Acetate + ATP ⇌ Acetyl phosphate + ADP  (cytosol)
   Genes: (WP_000120639.1 or SEEM010_RS29740 or WP_000095689.1 or SEEM010_RS32325) or SEEM010_RS29740

14. acylphosphatase (2) (ACYP_2), EC 3.6.1.7
   Acetyl phosphate + H2O → Acetate + H+ + phosphate  (cytosol)
   Genes: SEEM010_RS32905

15. Pyrophosphate:acetate phosphotransferase (PPIACPT)
   Acetate + Diphosphate → Acetyl phosphate + phosphate  (cytosol)
   Genes: WP_000855342.1 or SEEM010_RS26030 or SEEM010_RS28815 or WP_000428751.1

16. phosphotransacetylase (PTAr), EC 2.3.1.8
   Acetyl-CoA + phosphate ⇌ Acetyl phosphate + CoA  (cytosol)
   Genes: WP_000086692.1 or SEEM010_RS32320 or WP_000582934.1

17. pyruvate decarboxylase (PYRDC), EC 4.1.1.1
   H+ + Pyruvate → Acetaldehyde + CO2  (cytosol)
   Genes: SEEM010_RS31645 or SEEM010_RS31645

18. pyruvate oxidase (PYROX), EC 1.2.3.3
   H+ + O2 + phosphate + Pyruvate → Acetyl phosphate + CO2 + Hydrogen peroxide  (cytosol)
   Genes: WP_000815324.1

19. D-lactate dehydrogenase (LDH_D2), EC 1.1.2.4
   D-lactate + Ubiquinone-8 → Pyruvate + Ubiquinol-8  (cytosol)
   Genes: SEEM010_RS24635 or WP_000095231.1 or SEEM010_RS38100

20. L-Citramalyl-CoA hydro-lyase (3SCITMCOAHL)
   (3S)-citramalyl-CoA(5-) ⇌ H2O + itaconyl-CoA(5-)  (cytosol)
   Genes: SEEM010_RS42995

21. aldehyde dehydrogenase (aminoacetaldehyde, nad[c]) (AACGLYDH), EC 1.2.1.3
   Aminoacetaldehyde + H2O + NAD+ ⇌ Glycine + 2 H+ + NADH  (cytosol)
   Genes: WP_001097675.1 or WP_001075649.1 or WP_000153505.1 or SEEM010_RS30520 or WP_000183988.1

22. (R)-Acetoin racemase (ACTNR)
   (R)-Acetoin ⇌ (S)-Acetoin  (cytosol)
   Genes: SEEM010_RS43935 or SEEM010_RS36510 or WP_000816283.1

23. 2-Oxogluterate synthase (AKGS), EC 1.2.4.2, 1.8.1.4, 2.3.1.61
   CO2 + NADH + Succinyl-CoA → 2-Oxoglutarate + CoA + NAD+  (cytosol)
   Genes: SEEM010_RS35655 or SEEM010_RS35650 or WP_000972971.1

24. alcohol dehydrogenase (glycerol) (ALCD19), EC 1.1.1.1
   D-Glyceraldehyde + H+ + NADH ⇌ Glycerol + NAD+  (cytosol)
   Genes: SEEM010_RS25015 or WP_000152564.1 or WP_000864934.1 or SEEM010_RS26125 or WP_000645184.1 or SEEM010_RS24115

25. 2-Hydroxyethylenedicarboxylate hydro-lyase (HEDCHL)
   enol-Oxaloacetate ⇌ Acetylenedicarboxylate + H2O  (cytosol)
   Genes: WP_001173261.1

26. Lactaldehyde Dehydrogenase (LCADi), EC 1.2.1.22
   H2O + (S)-lactaldehyde + NAD+ → 2 H+ + L-lactate + NADH  (cytosol)
   Genes: SEEM010_RS38475 or SEEM010_RS36330

27. S lactate acetaldehyde lyase formate forming (LACL)
   L-lactate → Acetaldehyde + Formate  (cytosol)
   Genes: SEEM010_RS26530

28. L-Lactate dehydrogenase, irreversible (L_LACD)
   2 Ferricytochrome c + L-lactate → 2 Ferrocytochrome C + 2 H+ + Pyruvate  (cytosol)
   Genes: SEEM010_RS23495

29. L-Lactate dehydrogenase (ubiquinone) (L_LACD2), EC 1.1.2.3
   L-lactate + Ubiquinone-8 → Pyruvate + Ubiquinol-8  (cytosol)
   Genes: SEEM010_RS23495

30. L-Lactate dehydrogenase (menaquinone) (L_LACD3), EC 1.1.2.3
   L-lactate + Menaquinone 8 → Menaquinol 8 + Pyruvate  (cytosol)
   Genes: SEEM010_RS23495

31. Lactaldehyde reductase (glycolaldehyde) (LCAR2)
   glycolaldehyde + H+ + NADH ⇌ 1,2-Ethanediol + NAD+  (cytosol)
   Genes: SEEM010_RS31290 or WP_000013550.1 or WP_000009253.1

32. Malic Enzyme (NADP) (ME2), EC 1.1.1.40
   L-malate + NADP+ → CO2 + NADPH + Pyruvate  (cytosol)
   Genes: SEEM010_RS41820 or WP_000344299.1

33. Methylglyoxal Synthase (MGSA), EC 4.2.3.3
   Dihydroxyacetone phosphate → methylglyoxal + phosphate  (cytosol)
   Genes: SEEM010_RS32940 or WP_000424187.1

34. phosphoenolpyruvate carboxylase (PPC), EC 4.1.1.31
   CO2 + H2O + Phosphoenolpyruvate → H+ + Oxaloacetate + phosphate  (cytosol)
   Genes: SEEM010_RS36690 or WP_001005549.1